HOT1A3_Union_gapfill_model_SEED_model (wosnat/HOT1A3-model): Retinol metabolism
Organism: an organism or community that the file does not name
5 reactions and 9 genes.
The model file names no subsystems; reactions are grouped by the subsystem or pathway that their identifiers have in BiGG, VMH, KEGG or MetaCyc, so a group may be only a fragment of its pathway.

1. Palmitoyl-CoA:retinol O-acyltransferase (rxn11892_c0), EC 2.3.1.76
   Palmitoyl-CoA + 11-cis-Retinol → CoA + 11-cis-Retinyl palmitate  (cytosol_0)
   Genes: ACZ81_RS07135

2. Palmitoyl-CoA:retinol O-acyltransferase (rxn01701_c0), EC 2.3.1.76
   Palmitoyl-CoA + Retinol → CoA + Retinol palmitate  (cytosol_0)
   Genes: ACZ81_RS07135

3. Retinyl-palmitate palmitohydrolase (rxn01702_c0), EC 3.1.1.-, 3.1.1.1, 3.1.1.21
   H2O + Retinol palmitate ⇌ H+ + Palmitate + Retinol  (cytosol_0)
   Genes: ACZ81_RS00530

4. Acyl-CoA:retinol O-acyltransferase (rxn06160_c0), EC 2.3.1.76
   Retinol + Acyl-CoA → CoA + H+ + Retinyl ester  (cytosol_0)
   Genes: ACZ81_RS07135

5. Retinol:NAD+ oxidoreductase (rxn01530_c0), EC 1.1.1.1, 1.1.1.105
   NAD + Retinol ⇌ NADH + H+ + Retinal  (cytosol_0)
   Genes: ACZ81_RS15075 or ACZ81_RS08955 or ACZ81_RS11285 or ACZ81_RS02770 or ACZ81_RS07000 or ACZ81_RS15785 or ACZ81_RS01595